A KEGG organism pathway
Organism: Rhodococcus sp. M8-33 (Prokaryotes > Bacteria > Actinomycetota > Rhodococcus)
Derived from the reference map by orthology, which does not show that the pathway is active here.
Only part of this genome's gene assignments is listed here.

## Reactions
  2-Deoxy-5-keto-D-gluconic acid => 2-Deoxy-5-keto-D-gluconic acid 6-phosphate. 2-Deoxy-5-keto-D-gluconic acid + ATP <=> 2-Deoxy-5-keto-D-gluconic acid 6-phosphate + ADP (R05661, EC 2.7.1.92). Catalysed by 5-dehydro-2-deoxygluconokinase: iolC (QWW98_21775).
  Glycerone phosphate => D-Glyceraldehyde 3-phosphate. D-Glyceraldehyde 3-phosphate <=> Glycerone phosphate (R01015, EC 5.3.1.1). Catalysed by triosephosphate isomerase (TIM): tpiA (QWW98_02920).

The pathway described above: Inositol phosphate metabolism - Rhodococcus sp. M8-33
KEGG pathway rhoq00562
Class: Metabolism > Carbohydrate metabolism
